Pathway: Metabolic pathways - Streptomyces dengpaensis (part 8 of 9)
KEGG pathway sdx01100
Organism: Streptomyces dengpaensis (Prokaryotes > Bacteria > Actinomycetota > Streptomyces)
Projected from a reference pathway through KEGG orthologs, so not all of it need apply to this organism.

Further reactions
- Cellodextrin <=> Cellobiose (R11308, EC 3.2.1.4). Catalysed by endoglucanase: C4B68_25425, C4B68_27365, C4B68_33615.
- beta-D-Glucoside <=> D-Glucose. beta-D-Glucoside + H2O <=> D-Glucose + ROH (R03527, EC 3.2.1.21). Catalysed by beta-glucosidase: C4B68_11595; beta-glucosidase: C4B68_03480, C4B68_25645, C4B68_27155, C4B68_38950.
- D-Glucuronolactone <=> D-Glucarate. D-Glucuronolactone + NAD+ + 2 H2O <=> D-Glucarate + NADH + H+ (R02957, EC 1.2.1.3). Catalysed by aldehyde dehydrogenase (NAD+): C4B68_14940, C4B68_17880, C4B68_28260, C4B68_32030, C4B68_37105.
- L-Xylulose <=> L-Xylulose 1-phosphate. ATP + L-Xylulose <=> ADP + L-Xylulose 1-phosphate (R01902, EC 2.7.1.5). Catalysed by rhamnulokinase: C4B68_03585.
- O-Succinyl-L-homoserine <=> 2-Oxobutanoate. O-Succinyl-L-homoserine + H2O <=> 2-Oxobutanoate + Succinate + Ammonia (R00999, EC 2.5.1.48). Catalysed by cystathionine gamma-synthase: C4B68_14750.
- O-Succinyl-L-homoserine <=> L-Homocysteine. O-Succinyl-L-homoserine + Hydrogen sulfide <=> L-Homocysteine + Succinate (R01288, EC 2.5.1.48). Catalysed by cystathionine gamma-synthase: C4B68_14750.
- Indole-3-acetaldehyde <=> Indole-3-acetate. Indole-3-acetaldehyde + NAD+ + H2O <=> Indole-3-acetate + NADH + H+ (R02678, EC 1.2.1.3). Catalysed by aldehyde dehydrogenase (NAD+): C4B68_14940, C4B68_17880, C4B68_28260, C4B68_32030, C4B68_37105.
- (Indol-3-yl)acetamide <=> Indole-3-acetate. (Indol-3-yl)acetamide + H2O <=> Indole-3-acetate + Ammonia (R03096, EC 3.5.1.4). Catalysed by amidase: C4B68_03720, C4B68_03940, C4B68_07285, C4B68_16655.
- 3-Indoleacetonitrile <=> Indole-3-acetate. 3-Indoleacetonitrile + 2 H2O <=> Indole-3-acetate + Ammonia (R03093, EC 3.5.5.1). Catalysed by nitrilase: C4B68_01760.
- 3-Oxoadipyl-CoA <=> 3-Oxoadipate. Succinyl-CoA + 3-Oxoadipate <=> Succinate + 3-Oxoadipyl-CoA (R02990, EC 2.8.3.6). Catalysed by 3-oxoadipate CoA-transferase, alpha subunit: C4B68_05990; 3-oxoadipate CoA-transferase, beta subunit: C4B68_05985.
- 3-Oxoadipate <=> 2-Maleylacetate. 3-Oxoadipate + NAD+ <=> 2-Maleylacetate + NADH + H+ (R02988, EC 1.3.1.32). Catalysed by maleylacetate reductase: C4B68_05250, C4B68_17115.
- 3-Oxoadipate <=> 2-Maleylacetate. 3-Oxoadipate + NADP+ <=> 2-Maleylacetate + NADPH + H+ (R02989, EC 1.3.1.32). Catalysed by maleylacetate reductase: C4B68_05250, C4B68_17115.
- L-Formylkynurenine <=> Formylanthranilate. L-Formylkynurenine + H2O <=> Formylanthranilate + L-Alanine (R03936, EC 3.7.1.3). Catalysed by kynureninase: kynU, C4B68_39095.
- Anthranilate <=> L-Kynurenine. L-Kynurenine + H2O <=> Anthranilate + L-Alanine (R00987, EC 3.7.1.3). Catalysed by kynureninase: kynU, C4B68_39095.
- 3-Hydroxyanthranilate <=> Cinnavalininate. 2 3-Hydroxyanthranilate + 4 Oxygen <=> Cinnavalininate + 2 Superoxide + 2 Hydrogen peroxide + 2 H+ (R02670, EC 1.11.1.21, 1.11.1.6). Catalysed by catalase: C4B68_13515; catalase-peroxidase: katG.
- Nicotinate D-ribonucleotide <=> Nicotinate. Nicotinate D-ribonucleotide + Diphosphate + ADP + Orthophosphate <=> Nicotinate + 5-Phospho-alpha-D-ribose 1-diphosphate + ATP + H2O + H+ (R01724, EC 6.3.4.21). Catalysed by nicotinate phosphoribosyltransferase: C4B68_25090.
- Nicotinate <=> Nicotinamide. Nicotinamide + H2O <=> Nicotinate + Ammonia (R01268, EC 3.5.1.19). Catalysed by nicotinamidase/pyrazinamidase: C4B68_25085.
- Nicotinate D-ribonucleotide <=> Nicotinate D-ribonucleoside. Nicotinate D-ribonucleotide + H2O <=> Nicotinate D-ribonucleoside + Orthophosphate (R03346, EC 3.1.3.5). Catalysed by 5'-nucleotidase: C4B68_21720; 5'-nucleotidase: C4B68_25400.
- Nicotinate D-ribonucleoside <=> Nicotinate. Nicotinate D-ribonucleoside + Orthophosphate <=> Nicotinate + alpha-D-Ribose 1-phosphate + H+ (R02295, EC 2.4.2.1). Catalysed by purine-nucleoside phosphorylase: C4B68_14915.
- NAD+ <=> NADP+. ATP + NAD+ <=> ADP + NADP+ (R00104, EC 2.7.1.23). Catalysed by NAD+ kinase: C4B68_08390, C4B68_31545.
- NAD+ <=> NADP+. NADPH + NAD+ <=> NADP+ + NADH (R00112, EC 1.6.1.1). Catalysed by NAD(P) transhydrogenase: C4B68_02770.
- NAD+ <=> Nicotinamide. NAD+ + Histone N6-acetyl-L-lysine + H2O <=> Nicotinamide + Histone-L-lysine + O-Acetyl-ADP-ribose + H+ (R10633, EC 2.3.1.286). Catalysed by NAD-dependent protein deacetylase/lipoamidase: C4B68_06575.
- NAD+ <=> Nicotinamide. NAD+ + Protein N6-acetyl-L-lysine + H2O <=> Nicotinamide + Protein lysine + O-Acetyl-ADP-ribose + H+ (R10634, EC 2.3.1.286). Catalysed by NAD-dependent protein deacetylase/lipoamidase: C4B68_06575.
- NAD+ <=> NADP+. NADPH + NAD+ + H+ <=> NADP+ + NADH + H+ (R13176, EC 7.1.1.1). Catalysed by proton-translocating NAD(P)+ transhydrogenase subunit alpha: C4B68_04205; proton-translocating NAD(P)+ transhydrogenase subunit beta: C4B68_04210.
- dGDP <=> dGTP. dGTP + Pyruvate <=> dGDP + Phosphoenolpyruvate (R01858, EC 2.7.1.40). Catalysed by pyruvate kinase: pyk.
- dGDP <=> dGMP. ATP + dGMP <=> ADP + dGDP (R02090, EC 2.7.4.8). Catalysed by guanylate kinase: C4B68_33510.
- dCDP <=> dCMP. ATP + dCMP <=> ADP + dCDP (R01665, EC 2.7.4.25). Catalysed by CMP/dCMP kinase: C4B68_31705.
- Links Enzyme N6-(lipoyl)lysine + 4-Methyl-2-oxopentanoate and [Dihydrolipoyllysine-residue (2-methylpropanoyl)transferase] S-(3-methylbutanoyl)dihydrolipoyllysine. 4-Methyl-2-oxopentanoate + Enzyme N6-(lipoyl)lysine <=> [Dihydrolipoyllysine-residue (2-methylpropanoyl)transferase] S-(3-methylbutanoyl)dihydrolipoyllysine + CO2 (R01702, EC 1.2.4.4). Catalysed by 2-oxoisovalerate dehydrogenase E1 component subunit alpha: pdhA; 2-oxoisovalerate dehydrogenase E1 component subunit beta: C4B68_19545, C4B68_19620; 2-oxoisovalerate dehydrogenase E1 component: C4B68_04250.
- L-Alanine <=> Pyruvate. L-Alanine + NAD+ + H2O <=> Pyruvate + Ammonia + NADH + H+ (R00396, EC 1.4.1.1). Catalysed by alanine dehydrogenase: ald (C4B68_31625).
- L-Alanine <=> D-Alanine (R00401, EC 5.1.1.1). Catalysed by alanine racemase: alr (C4B68_16005).
- Formate <=> CO2. Formate + NAD+ <=> H+ + CO2 + NADH (R00519, EC 1.17.1.9). Catalysed by formate dehydrogenase: C4B68_23805; formate dehydrogenase major subunit: C4B68_05660; formate dehydrogenase subunit delta: C4B68_05655; formate dehydrogenase subunit gamma: C4B68_05670, C4B68_32175.
- Formyl-CoA <=> Oxalyl-CoA. Oxalyl-CoA <=> Formyl-CoA + CO2 (R01908, EC 4.1.1.8). Catalysed by oxalyl-CoA decarboxylase: oxc (C4B68_05635).
- Formyl-CoA + Oxalate <=> Oxalyl-CoA + Formate. Formyl-CoA + Oxalate <=> Formate + Oxalyl-CoA (R07290, EC 2.8.3.16). Catalysed by formyl-CoA transferase: frc (C4B68_05630), frc (C4B68_05690), frc (C4B68_06080).
- L-Citrulline <=> L-Arginine. L-Arginine + H2O <=> L-Citrulline + Ammonia (R00552, EC 3.5.3.6). Catalysed by arginine deiminase: C4B68_09755, C4B68_37160.
- N(omega)-Hydroxyarginine <=> Nitric oxide. 2 N(omega)-Hydroxyarginine + Reduced flavodoxin + 2 Oxygen <=> 2 L-Citrulline + 2 Nitric oxide + Oxidized flavodoxin + 2 H2O (R11713, EC 1.14.14.47). Catalysed by nitric-oxide synthase, bacterial: C4B68_35890.
- 4-Guanidinobutanamide <=> 4-Guanidinobutanoate. 4-Guanidinobutanamide + H2O <=> 4-Guanidinobutanoate + Ammonia (R03180, EC 3.5.1.4). Catalysed by amidase: C4B68_03720, C4B68_03940, C4B68_07285, C4B68_16655.
- 4-Guanidinobutanoate <=> 4-Aminobutanoate. L-Arginine + 4-Aminobutanoate <=> L-Ornithine + 4-Guanidinobutanoate (R01989, EC 2.1.4.1). Catalysed by glycine amidinotransferase: C4B68_21985.
- D-Arginine <=> 5-Guanidino-2-oxopentanoate. D-Arginine + H2O + Oxygen <=> 5-Guanidino-2-oxopentanoate + Ammonia + Hydrogen peroxide (R02923, EC 1.4.3.3). Catalysed by D-amino-acid oxidase: C4B68_25870.
- L-Arginine <=> N(omega)-Hydroxyarginine. 2 L-Arginine + 2 Reduced flavodoxin + 2 Oxygen <=> 2 N(omega)-Hydroxyarginine + 2 Oxidized flavodoxin + 2 H2O (R11712, EC 1.14.14.47). Catalysed by nitric-oxide synthase, bacterial: C4B68_35890.
- L-Citrulline <=> L-Arginine. 2 L-Arginine + 3 Reduced flavodoxin + 4 Oxygen <=> 2 L-Citrulline + 2 Nitric oxide + 3 Oxidized flavodoxin + 4 H2O (R11711, EC 1.14.14.47). Catalysed by nitric-oxide synthase, bacterial: C4B68_35890.
- Indole <=> L-Tryptophan. L-Serine + Indole <=> L-Tryptophan + H2O (R00674, EC 4.2.1.20). Catalysed by tryptophan synthase alpha chain: C4B68_30000; tryptophan synthase beta chain: trpB.
- Pyridoxal phosphate <=> Pyridoxamine phosphate. Pyridoxamine phosphate + H2O + Oxygen <=> Pyridoxal phosphate + Ammonia + Hydrogen peroxide (R00277, EC 1.4.3.5). Catalysed by pyridoxamine 5'-phosphate oxidase: pdxH, C4B68_22795.
- D-Gluconic acid <=> 6-Phospho-D-gluconate. ATP + D-Gluconic acid <=> ADP + 6-Phospho-D-gluconate (R01737, EC 2.7.1.12). Catalysed by gluconokinase: C4B68_32190.
- 3-Hydroxy-9,10-secoandrosta-1,3,5(10)-triene-9,17-dione <=> 3,4-Dihydroxy-9,10-secoandrosta-1,3,5(10)-triene-9,17-dione. 3-Hydroxy-9,10-secoandrosta-1,3,5(10)-triene-9,17-dione + Reduced FMN + Oxygen <=> 3,4-Dihydroxy-9,10-secoandrosta-1,3,5(10)-triene-9,17-dione + FMN + H2O (R09819, EC 1.14.14.12). Catalysed by 3-hydroxy-9,10-secoandrosta-1,3,5(10)-triene-9,17-dione monooxygenase reductase component: C4B68_22755, C4B68_24950.
- 3-[(3aS,4S,7aS)-7a-Methyl-1,5-dioxo-octahydro-1H-inden-4-yl]propanoate <=> 3-[(3aS,4S,7aS)-7a-Methyl-1,5-dioxo-octahydro-1H-inden-4-yl]propanoyl-CoA. ATP + 3-[(3aS,4S,7aS)-7a-Methyl-1,5-dioxo-octahydro-1H-inden-4-yl]propanoate + CoA <=> AMP + Diphosphate + 3-[(3aS,4S,7aS)-7a-Methyl-1,5-dioxo-octahydro-1H-inden-4-yl]propanoyl-CoA (R10769, EC 6.2.1.41). Catalysed by HIP---CoA ligase: C4B68_22860.
- Thymine <=> Thymidine. Thymidine + Orthophosphate <=> Thymine + 2-Deoxy-D-ribose 1-phosphate (R01570, EC 2.4.2.4). Catalysed by thymidine phosphorylase: C4B68_15030.
- Thymidine <=> dTMP. ATP + Thymidine <=> ADP + dTMP (R01567, EC 2.7.1.21). Catalysed by thymidine kinase: C4B68_10005, C4B68_10025.
- dTTP <=> dTMP. dTTP + H2O <=> dTMP + Diphosphate (R11323, EC 3.6.1.-). Catalysed by nucleoside triphosphate pyrophosphatase: C4B68_14875.
- Thymidine <=> dTMP. dTMP + H2O <=> Thymidine + Orthophosphate (R01569, EC 3.1.3.5). Catalysed by 5'-nucleotidase: C4B68_21720; 5'-nucleotidase: C4B68_25400.
- 7,8-Diaminononanoate <=> 8-Amino-7-(carboxyamino)nonanoate. 7,8-Diaminononanoate + CO2 <=> 8-Amino-7-(carboxyamino)nonanoate (R12933, EC 6.3.3.3). Catalysed by dethiobiotin synthetase: C4B68_35280.
- 3-Hydroxypimeloyl-CoA <=> 3-Oxopimeloyl-CoA. 3-Hydroxypimeloyl-CoA + NAD+ <=> 3-Oxopimeloyl-CoA + NADH + H+ (R05305, EC 1.1.1.35). Catalysed by 3-hydroxyacyl-CoA dehydrogenase / enoyl-CoA hydratase / 3-hydroxybutyryl-CoA epimerase: C4B68_04965.
- 3-Oxopimeloyl-CoA <=> Glutaryl-CoA. 3-Oxopimeloyl-CoA + CoA <=> Glutaryl-CoA + Acetyl-CoA (R05586, EC 2.3.1.16). Catalysed by acetyl-CoA acyltransferase: C4B68_09365, C4B68_28200, C4B68_30115, C4B68_34930.
- Biotin <=> Biotinyl-5'-AMP. ATP + Biotin <=> Diphosphate + Biotinyl-5'-AMP (R01074, EC 6.3.4.15). Catalysed by BirA family transcriptional regulator, biotin operon repressor / biotin---[acetyl-CoA-carboxylase] ligase: C4B68_14850.
- Biotinyl-5'-AMP <=> Holo-[carboxylase]. Biotinyl-5'-AMP + Apo-[carboxylase] <=> AMP + Holo-[carboxylase] (R05145, EC 6.3.4.15). Catalysed by BirA family transcriptional regulator, biotin operon repressor / biotin---[acetyl-CoA-carboxylase] ligase: C4B68_14850.
- Urea <=> Urea-1-carboxylate. ATP + Urea + HCO3- <=> ADP + Orthophosphate + Urea-1-carboxylate (R00774, EC 6.3.4.6). Catalysed by urea/guanidine carboxylase: C4B68_32550.
- Urea-1-carboxylate <=> CO2. Urea-1-carboxylate + H2O <=> 2 CO2 + 2 Ammonia (R00005, EC 3.5.1.54). Catalysed by allophanate hydrolase: atzF (C4B68_32545).
- Urea <=> HCO3-. Urea + 2 H2O <=> HCO3- + 2 Ammonia (R13420, EC 3.5.1.5). Catalysed by urease subunit alpha: C4B68_35360; urease subunit beta: C4B68_35355; urease subunit gamma: C4B68_35350.
- HCO3- <=> CO2. HCO3- + H+ <=> CO2 + H2O (R10092, EC 4.2.1.1). Catalysed by carbonic anhydrase: C4B68_05685, C4B68_18110, C4B68_23860, C4B68_29705.
- ADP-glucose <=> alpha-Maltose 1-phosphate. ADP-glucose + D-Glucose 1-phosphate <=> ADP + alpha-Maltose 1-phosphate (R11530, EC 2.4.1.342). Catalysed by alpha-maltose-1-phosphate synthase: C4B68_04010.
- alpha-Maltose 1-phosphate <=> Amylose. alpha-Maltose 1-phosphate + Amylose(n) <=> Orthophosphate + Amylose(n+2) (R09994, EC 2.4.99.16). Catalysed by starch synthase (maltosyl-transferring): C4B68_12100, C4B68_37650.
- Starch <=> Dextrin. Starch <=> Dextrin + Maltose (R02112, EC 3.2.1.1). Catalysed by alpha-amylase: C4B68_29080; maltose alpha-D-glucosyltransferase / alpha-amylase: treS (C4B68_12105), treS (C4B68_37645).
- Maltodextrin <=> Maltose. Maltodextrin + H2O <=> Maltose (R11262, EC 3.2.1.1). Catalysed by alpha-amylase: C4B68_29080; maltose alpha-D-glucosyltransferase / alpha-amylase: treS.
- Maltose <=> D-Glucose. Maltose + H2O <=> 2 D-Glucose (R00028, EC 3.2.1.20). Catalysed by alpha-glucosidase: C4B68_05275, C4B68_29075, C4B68_30695, C4B68_34610, C4B68_35270.
- Maltose <=> alpha,alpha-Trehalose (R01557, EC 5.4.99.16). Catalysed by maltose alpha-D-glucosyltransferase / alpha-amylase: treS.
- Maltose <=> D-Glucose. Amylose + n D-Glucose <=> n Maltose (R05196, EC 2.4.1.25). Catalysed by 4-alpha-glucanotransferase: malQ.
- Maltose <=> alpha-Maltose 1-phosphate. ATP + Maltose <=> ADP + alpha-Maltose 1-phosphate (R09945, EC 2.7.1.175). Catalysed by maltokinase: C4B68_12110, C4B68_37640.
- 4a-Hydroxytetrahydrobiopterin <=> Dihydrobiopterin. 4a-Hydroxytetrahydrobiopterin <=> Dihydrobiopterin + H2O (R04734, EC 4.2.1.96). Catalysed by 4a-hydroxytetrahydrobiopterin dehydratase: C4B68_06270, C4B68_12035.
- Naringenin <=> Naringenin 7-O-beta-D-glucoside. Naringenin 7-O-beta-D-glucoside + H2O <=> Naringenin + beta-D-Glucose (R13081, EC 3.2.1.21). Catalysed by beta-glucosidase: C4B68_11595; beta-glucosidase: C4B68_03480, C4B68_25645, C4B68_27155, C4B68_38950.
- Tyramine <=> 4-Hydroxyphenylacetaldehyde. Tyramine + H2O + Oxygen <=> 4-Hydroxyphenylacetaldehyde + Ammonia + Hydrogen peroxide (R02382, EC 1.4.3.21). Catalysed by primary-amine oxidase: C4B68_09095.
- L-2,4-Diaminobutanoate <=> 1,3-Diaminopropane. L-2,4-Diaminobutanoate <=> 1,3-Diaminopropane + CO2 (R07650, EC 4.1.1.86). Catalysed by L-2,4-diaminobutyrate decarboxylase: C4B68_30180.
- 1,3-Diaminopropane <=> 3-Aminopropanal. 1,3-Diaminopropane + Oxygen + H2O <=> 3-Aminopropanal + Ammonia + Hydrogen peroxide (R03139, EC 1.4.3.21). Catalysed by primary-amine oxidase: C4B68_09095.
- Ectoine <=> 5-Hydroxyectoine. Ectoine + 2-Oxoglutarate + Oxygen <=> 5-Hydroxyectoine + Succinate + CO2 (R08050, EC 1.14.11.55). Catalysed by ectoine hydroxylase: thpD (C4B68_30980).
- (S)-4-Hydroxymandelonitrile <=> Dhurrin. Dhurrin + H2O <=> (S)-4-Hydroxymandelonitrile + beta-D-Glucose (R10035, EC 3.2.1.21). Catalysed by beta-glucosidase: C4B68_11595; beta-glucosidase: C4B68_03480, C4B68_25645, C4B68_27155, C4B68_38950.
- N-Acylsphingosine <=> Glucosylceramide. Glucosylceramide + H2O <=> D-Glucose + N-Acylsphingosine (R01498, EC 3.2.1.45). Catalysed by glucosylceramidase: C4B68_11600.
- Galactosylceramide <=> GM4. Galactosylceramide + N-Acetylneuraminate <=> GM4 + H2O (R04018, EC 3.2.1.18). Catalysed by sialidase-1: C4B68_06220, C4B68_27200, C4B68_28920.
- Reduced FMN <=> FMN. Reduced FMN + NADP+ <=> FMN + NADPH + H+ (R05706, EC 1.5.1.38). Catalysed by FMN reductase: C4B68_08190, C4B68_16940, C4B68_17260, C4B68_20880.
- Reduced FMN <=> Prenylated FMNH2. Dimethylallyl phosphate + Reduced FMN <=> Prenylated FMNH2 + Orthophosphate (R11225, EC 2.5.1.129). Catalysed by flavin prenyltransferase: C4B68_17060.
- Formaldehyde <=> Formate. Formaldehyde + NAD+ + H2O <=> Formate + NADH + H+ (R00604, EC 1.2.1.46). Catalysed by glutathione-independent formaldehyde dehydrogenase: C4B68_36385.
- S-(Hydroxymethyl)glutathione <=> S-Formylglutathione. S-(Hydroxymethyl)glutathione + NAD+ <=> S-Formylglutathione + NADH + H+ (R06983, EC 1.1.1.284). Catalysed by S-(hydroxymethyl)glutathione dehydrogenase / alcohol dehydrogenase: C4B68_28355, C4B68_32035.
- (GalNAc)2 (GlcA)1 (S)2 <=> DWA-2. G12336 + H2O <=> DWA-2 + N-Acetylgalactosamine 4-sulfate (R07825, EC 3.2.1.35). Catalysed by hyaluronoglucosaminidase: C4B68_26435.
- D-Galacturonate <=> D-Galactaro-1,5-lactone. D-Galacturonate + NAD+ <=> D-Galactaro-1,5-lactone + NADH + H+ (R10841, EC 1.1.1.203). Catalysed by uronate dehydrogenase: C4B68_30925.
- Dopamine <=> 3,4-Dihydroxyphenylacetaldehyde. Dopamine + H2O + Oxygen <=> 3,4-Dihydroxyphenylacetaldehyde + Ammonia + Hydrogen peroxide (R04300, EC 1.4.3.21). Catalysed by primary-amine oxidase: C4B68_09095.
- 5-Oxoproline <=> L-Glutamate. ATP + 5-Oxoproline + 2 H2O <=> ADP + Orthophosphate + L-Glutamate (R00251, EC 3.5.2.9). Catalysed by 5-oxoprolinase (ATP-hydrolysing): C4B68_34570.
- Propanoate <=> Propanoyl-CoA. ATP + Propanoate + CoA <=> ADP + Orthophosphate + Propanoyl-CoA (R00920, EC 6.2.1.13). Catalysed by acetate---CoA ligase (ADP-forming): C4B68_22770.
- Propanoate <=> Propanoyl-CoA. ATP + Propanoate + CoA <=> AMP + Diphosphate + Propanoyl-CoA (R00925, EC 6.2.1.1). Catalysed by acetyl-CoA synthetase: C4B68_08345, acs.
- Propanoate <=> Propanoyl phosphate. ATP + Propanoate <=> ADP + Propanoyl phosphate (R01353, EC 2.7.2.1). Catalysed by acetate kinase: C4B68_12195.
- D-Tagatose 6-phosphate <=> D-Tagatose 1,6-bisphosphate. D-Tagatose 6-phosphate + ATP <=> D-Tagatose 1,6-bisphosphate + ADP (R03236, EC 2.7.1.11). Catalysed by ATP-dependent phosphofructokinase / diphosphate-dependent phosphofructokinase: C4B68_12185, C4B68_29565, C4B68_35455.
- myo-Inositol 4-phosphate <=> myo-Inositol. myo-Inositol 4-phosphate + H2O <=> myo-Inositol + Orthophosphate (R01186, EC 3.1.3.25). Catalysed by myo-inositol-1(or 4)-monophosphatase: C4B68_09960.
- Glycerone <=> Glycerone phosphate. Phosphoenolpyruvate + Glycerone <=> Pyruvate + Glycerone phosphate (R01012, EC 2.7.1.121). Catalysed by phosphoenolpyruvate---glycerone phosphotransferase subunit DhaK: dhaK (C4B68_36740); phosphoenolpyruvate---glycerone phosphotransferase subunit DhaL: dhaL (C4B68_36735); phosphoenolpyruvate---glycerone phosphotransferase subunit DhaM: C4B68_36730.
- 4-Aminobutyraldehyde <=> 4-Aminobutanoate. 4-Aminobutyraldehyde + NADP+ + H2O <=> 4-Aminobutanoate + NADPH + H+ (R01986, EC 1.2.1.3). Catalysed by aldehyde dehydrogenase (NAD+): C4B68_14940, C4B68_17880, C4B68_28260, C4B68_32030, C4B68_37105.
- 4-Aminobutyraldehyde <=> 4-Aminobutanoate. 4-Aminobutyraldehyde + NAD+ + H2O <=> 4-Aminobutanoate + NADH + H+ (R02549, EC 1.2.1.3). Catalysed by aldehyde dehydrogenase (NAD+): C4B68_14940, C4B68_17880, C4B68_28260, C4B68_32030, C4B68_37105.
- N-Methylputrescine <=> 1-Methylpyrrolinium. N-Methylputrescine + Oxygen + H+ <=> 1-Methylpyrrolinium + Hydrogen peroxide + Ammonia (R04027, EC 1.4.3.21). Catalysed by primary-amine oxidase: C4B68_09095.
- Putrescine <=> N-Acetylputrescine. Acetyl-CoA + Putrescine <=> CoA + N-Acetylputrescine (R01154, EC 2.3.1.57). Catalysed by diamine N-acetyltransferase: C4B68_12800, C4B68_14070.
- Putrescine <=> 4-Aminobutyraldehyde. Putrescine + 2-Oxoglutarate <=> 4-Aminobutyraldehyde + L-Glutamate (R01155, EC 2.6.1.82). Catalysed by putrescine aminotransferase: C4B68_04435.
- 3,4-Dihydroxymandelaldehyde <=> 3,4-Dihydroxyphenylethyleneglycol. 3,4-Dihydroxyphenylethyleneglycol + NAD+ <=> 3,4-Dihydroxymandelaldehyde + NADH + H+ (R04880, EC 1.1.1.1). Catalysed by S-(hydroxymethyl)glutathione dehydrogenase / alcohol dehydrogenase: C4B68_28355, C4B68_32035; alcohol dehydrogenase, propanol-preferring: C4B68_01830, C4B68_01925, C4B68_26305, C4B68_36965, C4B68_37505.
- Creatinine <=> N-Methylhydantoin. Creatinine + H2O <=> N-Methylhydantoin + Ammonia (R02922, EC 3.5.4.21). Catalysed by cytosine/creatinine deaminase: C4B68_16410; cytosine/creatinine deaminase: C4B68_17130.
- L-Glutamate 5-semialdehyde <=> L-Glutamate. L-Glutamate 5-semialdehyde + NAD+ + H2O <=> L-Glutamate + NADH + H+ (R00245, EC 1.2.1.88). Catalysed by 1-pyrroline-5-carboxylate dehydrogenase: pruA.
- Parapyruvate <=> Pyruvate. Parapyruvate <=> 2 Pyruvate (R00008, EC 4.1.3.17). Catalysed by 4-hydroxy-4-methyl-2-oxoglutarate aldolase: C4B68_01730.
- Lactose <=> alpha-D-Glucose + D-Galactose. Lactose + H2O <=> alpha-D-Glucose + D-Galactose (R01678, EC 3.2.1.23). Catalysed by beta-galactosidase: C4B68_08820, C4B68_18450.
- Raffinose <=> Sucrose. Raffinose + H2O <=> D-Galactose + Sucrose (R01103, EC 3.2.1.22). Catalysed by alpha-galactosidase: C4B68_04605, C4B68_28680, C4B68_38140.
- Melibiose <=> D-Glucose. Melibiose + H2O <=> D-Galactose + D-Glucose (R01101, EC 3.2.1.22). Catalysed by alpha-galactosidase: C4B68_04605, C4B68_28680, C4B68_38140.
- D-Gal alpha 1->6D-Gal alpha 1->6D-Glucose <=> D-Galactose. D-Gal alpha 1->6D-Gal alpha 1->6D-Glucose + H2O <=> D-Galactose + Melibiose (R05549, EC 3.2.1.22). Catalysed by alpha-galactosidase: C4B68_04605, C4B68_28680, C4B68_38140.
- Raffinose <=> Stachyose. Stachyose + H2O <=> Raffinose + D-Galactose (R03634, EC 3.2.1.22). Catalysed by alpha-galactosidase: C4B68_04605, C4B68_28680, C4B68_38140.
- sn-Glycerol 3-phosphate <=> Glycerol. sn-Glycerol 3-phosphate + H2O <=> Glycerol + Orthophosphate (R00841, EC 3.1.3.21). Catalysed by glycerol-1-phosphatase: C4B68_31510.
- sn-Glycerol 3-phosphate <=> Glycerone phosphate. sn-Glycerol 3-phosphate + NAD+ <=> Glycerone phosphate + NADH + H+ (R00842, EC 1.1.1.94). Catalysed by glycerol-3-phosphate dehydrogenase (NAD(P)+): C4B68_06830, C4B68_11415.
- sn-Glycerol 3-phosphate <=> Glycerone phosphate. sn-Glycerol 3-phosphate + NADP+ <=> Glycerone phosphate + NADPH + H+ (R00844, EC 1.1.1.94). Catalysed by glycerol-3-phosphate dehydrogenase (NAD(P)+): C4B68_06830, C4B68_11415.
- sn-Glycerol 3-phosphate <=> Glycerol. ATP + Glycerol <=> ADP + sn-Glycerol 3-phosphate (R00847, EC 2.7.1.30). Catalysed by glycerol kinase: glpK (C4B68_32375), glpK (C4B68_34580), glpK (C4B68_35595), glpK (C4B68_37800).
- sn-Glycerol 3-phosphate <=> Glycerone phosphate. sn-Glycerol 3-phosphate + FAD <=> Glycerone phosphate + FADH2 (R00848, EC 1.1.5.3). Catalysed by glycerol-3-phosphate dehydrogenase: C4B68_15870, C4B68_32370.
- Acylglycerone phosphate <=> O-Alkylglycerone phosphate. Acylglycerone phosphate + Long-chain alcohol <=> O-Alkylglycerone phosphate + Long-chain acid anion (R04311, EC 2.5.1.26). Catalysed by alkyldihydroxyacetonephosphate synthase: C4B68_03370, C4B68_11890.
- 1,2-Diacyl-sn-glycerol <=> Phosphatidate. ATP + 1,2-Diacyl-sn-glycerol <=> ADP + Phosphatidate (R02240, EC 2.7.1.107). Catalysed by diacylglycerol kinase (ATP): C4B68_32535.
- N-Acetyl-D-glucosamine 6-phosphate <=> D-Glucosamine 6-phosphate. N-Acetyl-D-glucosamine 6-phosphate + H2O <=> D-Glucosamine 6-phosphate + Acetate (R02059, EC 3.5.1.25). Catalysed by N-acetylglucosamine-6-phosphate deacetylase: nagA (C4B68_22180).
- N-Acetyl-D-glucosamine 6-phosphate <=> N-Acetylmuramic acid 6-phosphate. (R)-Lactate + N-Acetyl-D-glucosamine 6-phosphate <=> N-Acetylmuramic acid 6-phosphate + H2O (R08555, EC 4.2.1.126). Catalysed by N-acetylmuramic acid 6-phosphate etherase: murQ (C4B68_22265).
- cis-4-Hydroxy-D-proline <=> 1-Pyrroline-4-hydroxy-2-carboxylate. cis-4-Hydroxy-D-proline + Oxygen <=> 1-Pyrroline-4-hydroxy-2-carboxylate + Hydrogen peroxide (R04221, EC 1.4.3.3). Catalysed by D-amino-acid oxidase: C4B68_25870.
- Lactosylceramide <=> Globotriaosylceramide. H2O + Globotriaosylceramide <=> D-Galactose + Lactosylceramide (R05961, EC 3.2.1.22). Catalysed by alpha-galactosidase: C4B68_04605, C4B68_28680, C4B68_38140.
- Globotriaosylceramide <=> Globoside. H2O + Globoside <=> N-Acetyl-D-galactosamine + Globotriaosylceramide (R05963, EC 3.2.1.52). Catalysed by hexosaminidase: C4B68_15245, C4B68_24915, C4B68_25715.
- GM3 <=> GM2. GM2 + H2O <=> GM3 + N-Acetyl-D-galactosamine (R06004, EC 3.2.1.52). Catalysed by hexosaminidase: C4B68_15245, C4B68_24915, C4B68_25715.
- CDP-diacylglycerol <=> Phosphatidylglycerophosphate. CDP-diacylglycerol + sn-Glycerol 3-phosphate <=> CMP + Phosphatidylglycerophosphate (R01801, EC 2.7.8.5). Catalysed by CDP-diacylglycerol---glycerol-3-phosphate 3-phosphatidyltransferase: pgsA (C4B68_10535).
- CDP-diacylglycerol + Phosphatidylglycerol <=> Cardiolipin. Phosphatidylglycerol + CDP-diacylglycerol <=> Cardiolipin + CMP (R02030, EC 2.7.8.41). Catalysed by cardiolipin synthase (CMP-forming): C4B68_34665.
- D-Glucose 6-phosphate <=> D-Glucose. ATP + D-Glucose <=> ADP + D-Glucose 6-phosphate (R00299, EC 2.7.1.2). Catalysed by glucokinase: C4B68_08060, C4B68_22185, C4B68_29530, C4B68_36120.
- D-Glucose 6-phosphate <=> D-Fructose 6-phosphate (R00771, EC 5.3.1.9). Catalysed by glucose-6-phosphate isomerase: C4B68_05410, C4B68_30665.
- D-Glucose 6-phosphate <=> 1D-myo-Inositol 3-phosphate (R07324, EC 5.5.1.4). Catalysed by myo-inositol-1-phosphate synthase: C4B68_06135, C4B68_20110.
- D-Ornithine <=> 5-Amino-2-oxopentanoic acid. D-Ornithine + H2O + Oxygen <=> 5-Amino-2-oxopentanoic acid + Ammonia + Hydrogen peroxide (R02457, EC 1.4.3.3). Catalysed by D-amino-acid oxidase: C4B68_25870.
- D-Ornithine <=> D-Arginine. D-Arginine + H2O <=> D-Ornithine + Urea (R02458, EC 3.5.3.10). Catalysed by guanidinobutyrase / D-arginase: speB (C4B68_25810).
- Lactosylceramide <=> Glucosylceramide. Lactosylceramide + H2O <=> Glucosylceramide + D-Galactose (R03355, EC 3.2.1.23). Catalysed by beta-galactosidase: C4B68_08820, C4B68_18450.
- Lactosylceramide sulfate <=> Gangliotriaosylceramide-II3 sulfate. Gangliotriaosylceramide-II3 sulfate + H2O <=> Lactosylceramide sulfate + N-Acetyl-D-galactosamine (R12963, EC 3.2.1.52). Catalysed by hexosaminidase: C4B68_15245, C4B68_24915, C4B68_25715.
- Glutathione <=> Cys-Gly. Glutathione + H2O <=> Cys-Gly + L-Glutamate (R00494, EC 3.4.19.13). Catalysed by gamma-glutamyltranspeptidase / glutathione hydrolase: C4B68_06645, ggt (C4B68_06765).
- Cys-Gly <=> Glycine + L-Cysteine. Cys-Gly + H2O <=> L-Cysteine + Glycine (R00899, EC 3.4.11.1, 3.4.11.2). Catalysed by leucyl aminopeptidase: C4B68_29290; aminopeptidase N: pepN (C4B68_26480), pepN (C4B68_26540), pepN (C4B68_30170).
- Glutathione <=> (5-L-Glutamyl)-L-amino acid. Glutathione + L-Amino acid <=> Cys-Gly + (5-L-Glutamyl)-L-amino acid (R01262, EC 2.3.2.2). Catalysed by gamma-glutamyltranspeptidase / glutathione hydrolase: C4B68_06645, ggt.
- R-S-Glutathione <=> R-S-Cysteinylglycine. R-S-Glutathione + H2O <=> R-S-Cysteinylglycine + L-Glutamate (R03916, EC 2.3.2.2). Catalysed by gamma-glutamyltranspeptidase / glutathione hydrolase: C4B68_06645, ggt.
- R-S-Cysteinylglycine <=> S-Substituted L-cysteine. R-S-Cysteinylglycine + H2O <=> S-Substituted L-cysteine + Glycine (R04951, EC 3.4.11.1, 3.4.11.2). Catalysed by leucyl aminopeptidase: C4B68_29290; aminopeptidase N: pepN.
- Glutathione disulfide <=> Glutathione. Hydrogen peroxide + 2 Glutathione <=> Glutathione disulfide + 2 H2O (R00274, EC 1.11.1.9). Catalysed by glutathione peroxidase: C4B68_23010.
- L-Fuculose 1-phosphate <=> Glycerone phosphate. L-Fuculose 1-phosphate <=> Glycerone phosphate + (S)-Lactaldehyde (R02262, EC 4.1.2.17). Catalysed by L-fuculose-phosphate aldolase: C4B68_31160.
- Nitroalkane <=> Nitrite. Ethylnitronate + Oxygen + Reduced FMN <=> Acetaldehyde + Nitrite + FMN + H2O (R00025, EC 1.13.12.16). Catalysed by nitronate monooxygenase: C4B68_27030, C4B68_37920.
- Peptide <=> L-Proline. Peptide + H2O <=> L-Proline + Peptide (R00135, EC 3.4.11.5). Catalysed by proline iminopeptidase: pip (C4B68_30355).
- 4-Carboxy-4-hydroxy-2-oxoadipate <=> Oxaloacetate. 4-Carboxy-4-hydroxy-2-oxoadipate <=> Oxaloacetate + Pyruvate (R00350, EC 4.1.3.17). Catalysed by 4-hydroxy-4-methyl-2-oxoglutarate aldolase: C4B68_01730.
- 4-Hydroxy-2-oxoglutarate <=> Glyoxylate. 4-Hydroxy-2-oxoglutarate <=> Pyruvate + Glyoxylate (R00470, EC 4.1.3.42). Catalysed by 2-dehydro-3-deoxyphosphogluconate aldolase / (4S)-4-hydroxy-2-oxoglutarate aldolase: C4B68_28390, C4B68_38165.
- L-Asparagine <=> L-Aspartate. L-Asparagine + H2O <=> L-Aspartate + Ammonia (R00485, EC 3.5.1.1). Catalysed by L-asparaginase: C4B68_39585.
- Formamide <=> Ammonia. Formamide + H2O <=> Formate + Ammonia (R00524, EC 3.5.1.49). Catalysed by formamidase: C4B68_23775.
- Nitrile <=> Ammonia. Nitrile + 2 H2O <=> Carboxylate + Ammonia (R00540, EC 3.5.5.1). Catalysed by nitrilase: C4B68_01760.
- ITP <=> IMP. ITP + H2O <=> IMP + Diphosphate (R00720, EC 3.6.1.66). Catalysed by XTP/dITP diphosphohydrolase: rdgB, C4B68_28640.
- ITP <=> IDP. ATP + IDP <=> ADP + ITP (R00722, EC 2.7.4.6). Catalysed by nucleoside-diphosphate kinase: C4B68_26690.
- Ethanol <=> Acetaldehyde. Ethanol + NADP+ <=> Acetaldehyde + NADPH + H+ (R00746, EC 1.1.1.2). Catalysed by alcohol dehydrogenase (NADP+): C4B68_14770.
- Ethanol <=> Acetaldehyde. Ethanol + NAD+ <=> Acetaldehyde + NADH + H+ (R00754, EC 1.1.1.1). Catalysed by S-(hydroxymethyl)glutathione dehydrogenase / alcohol dehydrogenase: C4B68_28355, C4B68_32035; alcohol dehydrogenase, propanol-preferring: C4B68_01830, C4B68_01925, C4B68_26305, C4B68_36965, C4B68_37505.
